Cardiolipin Biosynthesis CL(12:0/a-13:0/i-17:0/18:2(9Z,11Z)) (SMP0192015)

Organism: Homo sapiens
Category: Metabolite Pathway / Metabolic

Description
Cardiolipin (CL) is an important component of the inner mitochondrial membrane where it constitutes about 20% of the total lipid composition. It is essential for the optimal function of numerous enzymes that are involved in mitochondrial energy metabolism (Wikipedia). Cardiolipin biosynthesis occurs mainly in the mitochondria, but there also exists an alternative synthesis route for CDP-diacylglycerol that takes place in the endoplasmic reticulum. This second route may supplement this pathway. All membrane-localized enzymes are coloured dark green in the image. First, dihydroxyacetone phosphate (or glycerone phosphate) from glycolysis is used by the cytosolic enzyme glycerol-3-phosphate dehydrogenase [NAD(+)] to synthesize sn-glycerol 3-phosphate. Second, the mitochondrial outer membrane enzyme glycerol-3-phosphate acyltransferase esterifies an acyl-group to the sn-1 position of sn-glycerol 3-phosphate to form 1-acyl-sn-glycerol 3-phosphate (lysophosphatidic acid or LPA). Third, the enzyme 1-acyl-sn-glycerol-3-phosphate acyltransferase converts LPA into phosphatidic acid (PA or 1,2-diacyl-sn-glycerol 3-phosphate) by esterifying an acyl-group to the sn-2 position of the glycerol backbone. PA is then transferred to the inner mitochondrial membrane to continue cardiolipin synthesis. Fourth, magnesium-dependent phosphatidate cytidylyltransferase catalyzes the conversion of PA into CDP-diacylglycerol. Fifth, CDP-diacylglycerol--glycerol-3-phosphate 3-phosphatidyltransferase synthesizes phosphatidylglycerophosphate (PGP). Sixth, phosphatidylglycerophosphatase and protein-tyrosine phosphatase dephosphorylates PGP to form phosphatidylglycerol (PG). Last, cardiolipin synthase catalyzes the synthesis of cardiolipin by transferring a phosphatidyl group from a second CDP-diacylglycerol to PG. It requires a divalent metal cation cofactor.

Reactions among these elements
1. Dihydroxyacetone phosphate + NADH => Glycerol 3-phosphate + NAD; catalysed by Glycerol-3-phosphate dehydrogenase [NAD(+)], cytoplasmic (GPD1)
2. Lauroyl-CoA + Glycerol 3-phosphate => Coenzyme A + LysoPA(12:0/0:0); catalysed by Glycerol-3-phosphate acyltransferase (GPAM), glycerol-3-phosphate acyltransferase

Proteins
Glycerol-3-phosphate dehydrogenase [NAD(+)], cytoplasmic (GPD1, P21695); 1-Acyl-sn-glycerol-3-phosphate acyltransferase epsilon (AGPAT5, Q9NUQ2); Phosphatidate cytidylyltransferase 2 (CDS2, O95674); CDP-diacylglycerol--glycerol-3-phosphate 3-phosphatidyltransferase, mitochondrial (PGS1, Q32NB8); Phosphatidylglycerophosphatase and protein-tyrosine phosphatase 1 (PTPMT1, Q8WUK0); Cardiolipin synthase (CRLS1, Q9UJA2); Glycerol-3-phosphate acyltransferase

Genes in the diagram
GPAM

Metabolites
Anteisotridecanoyl-CoA; CDP-DG(i-17:0/18:2(9Z,11Z)); Coenzyme A; Cytidine monophosphate; Cytidine triphosphate; Dihydroxyacetone phosphate; Glycerol 3-phosphate; Hydrogen Ion; Lauroyl-CoA; LysoPA(12:0/0:0); NAD; NADH; PG(16:0/16:0); Phosphate; Pyrophosphate; Water

References
PMID 16678169, PMID 21173190, PMID 22409430, PMID 16460752, PMID 24549054, PMID 7772607, PMID 14702039, PMID 17974005